One subsystem of KBase model GCF_001514435.1, a genome-scale metabolic model of Streptococcus thermophilus: 9 reactions and 4 genes.
The model file names no subsystems; reactions are grouped by the subsystem or pathway that their identifiers have in BiGG, VMH, KEGG or MetaCyc, so a group may be only a fragment of its pathway.

reaction | equation | compartment | EC | gene rule | PMID
Acetyl-L,L-diaminopimelate aminotransferase | 2-Oxoglutarate + N-acetyl-LL-2,6-diaminopimelate <=> L-Glutamate + L-2-Acetamido-6-oxopimelate | cytosol | 2.6.1.- | AVT04_RS04775 | -
Acetyl-CoA:L-2,3,4,5-tetrahydrodipicolinate N2-acetyltransferase | H2O + Acetyl-CoA + tetrahydrodipicolinate <=> CoA + L-2-Acetamido-6-oxopimelate | cytosol | 2.3.1.89 | AVT04_RS05890 | -
N6-Acetyl-LL-2,6-diaminoheptanedioate amidohydrolase | H2O + N-acetyl-LL-2,6-diaminopimelate <=> Acetate + LL-2,6-Diaminopimelate | cytosol | 3.5.1.47 | AVT04_RS05895 | -
LL-2,6-Diaminoheptanedioate 2-epimerase | LL-2,6-Diaminopimelate => meso-2,6-Diaminopimelate | cytosol | 5.1.1.7 | - | -
meso-2,6-diaminoheptanedioate carboxy-lyase (L-lysine-forming) | H+ + meso-2,6-Diaminopimelate => CO2 + L-Lysine | cytosol | 4.1.1.20 | AVT04_RS03555 | -
UDP-N-acetylmuramoyl-L-alanyl-D-glutamate:(L)-meso-2,6-diaminoheptanedioate gamma-ligase (ADP-forming) | ATP + meso-2,6-Diaminopimelate + UDP-N-acetylmuramoyl-L-alanyl-D-glutamate => ADP + Phosphate + H+ + UDP-N-acetylmuramoyl-L-alanyl-D-gamma-glutamyl-meso-2-6-diaminopimelate | cytosol | 6.3.2.13 | - | -
UDP-N-acetylmuramoyl-L-alanyl-D-glutamyl-meso-2,6-diaminoheptanedioate:D-alanyl-D-alanine ligase(ADP-forming) | ATP + Ala-Ala + UDP-N-acetylmuramoyl-L-alanyl-D-gamma-glutamyl-meso-2-6-diaminopimelate => ADP + Phosphate + H+ + UDP-N-acetylmuramoyl-L-alanyl-D-glutamyl-6-carboxy-L-lysyl-D-alanyl- D-alanine | cytosol | 6.3.2.10, 6.3.2.15 | - | -
rxn03012 | L-2-Amino-6-oxopimelate => H2O + H+ + tetrahydrodipicolinate | cytosol | 3.5.99.- | - | -
2,3,4,5-Tetrahydrodipicolinate:NADP+ oxidoreductase | NADPH + H+ + Dihydrodipicolinate => NADP + tetrahydrodipicolinate | cytosol | 1.3.1.26 | - | -

Subsystem: Lysine biosynthesis